Other Amino Acid Metabolism in an organism or community that the file does not name
Subsystem of SRR9220228.asm1 (Gibbons-Lab/2021_microbiome_course_data), a genome-scale metabolic model of an organism or community that the file does not name. It holds 3 reactions and 4 genes.
The model file names no subsystems; reactions are grouped by the subsystem or pathway that their identifiers have in BiGG, VMH, KEGG or MetaCyc, so a group may be only a fragment of its pathway.

1. Amidase, EC 3.5.1.4
   Acetamide + H2O → Acetate + Ammonium  (cytosol)
   Genes: k141_484_93
   Rhea 45048, 45049; KEGG R00321; MetaNetX MNXR95815

2. Choline dehydrogenase, EC 1.1.1.1
   Choline + NAD+ → Betaine aldehyde + H+ + NADH  (cytosol)
   Genes: k141_184_36 or k141_219_23 or k141_454_59
   Rhea 33051, 33052; KEGG R08557; MetaNetX MNXR96697

3. NH4OH dissociation
   H+ + Ammonium hydroxide ⇌ H2O + Ammonium  (cytosol)
   MetaNetX MNXR101949